Chlorocyclohexane and chlorobenzene degradation in Pseudomonas sp. UW4
Subsystem of Path2Models BMID000000142352, a genome-scale metabolic model of Pseudomonas sp. UW4. It holds 12 reactions and 5 genes.
The model assigns no subsystems; reactions are grouped by the KEGG pathway of their KEGG reaction, so a group may be only a fragment of its pathway. Arrows are two-way because the pipeline did not curate directions.

1. 4-carboxymethylenebut-2-en-4-olide lactonohydrolase (MNXR60298_i), EC 3.1.1.45
   H2O + trans-dienelactone ⇌ H(+) + maleylacetate  (intracellular)
   Genes: PputUW4_03121

2. 4-Carboxymethylenebut-2-en-4-olide lactonohydrolase (MNXR10798_i), EC 3.1.1.45
   H2O + 4-carboxylatomethylenebut-2-en-4-olide ⇌ H(+) + maleylacetate  (intracellular)
   Genes: PputUW4_03121

3. catechol:oxygen 1,2-oxidoreductase (MNXR16933_i), EC 1.13.11.1
   2 H(+) + 2-chloro-cis,cis-muconate(2-) ⇌ 3-chlorocatechol + dioxygen  (intracellular)
   Genes: PputUW4_02734 or PputUW4_03259

4. catechol:oxygen 1,2-oxidoreductase (MNXR60295_i), EC 1.13.11.1
   H(+) + 2,3,5-trichloro-cis,cis-muconate(2-) ⇌ dioxygen + 3,4,6-trichlorocatechol  (intracellular)
   Genes: PputUW4_02734 or PputUW4_03259

5. benzene,NADH:oxygene 1,2-oxidoreductase (MNXR7517_i), EC 1.14.12.3
   H(+) + NADH(2-) + benzene + dioxygen ⇌ cis-1,2-dihydrobenzene-1,2-diol + NAD(+)  (intracellular)
   Genes: PputUW4_00898

6. R04258 (MNXR15616_i), EC 1.13.11.1
   2 H(+) + 3-chloro-cis,cis-muconate(2-) ⇌ 4-chlorocatechol + dioxygen  (intracellular)
   Genes: PputUW4_02734 or PputUW4_03259

7. tetrachlorocatechol:oxygen 1,2-oxidoreductase (MNXR61044_i), EC 1.13.11.1
   H(+) + tetrachloro-cis,cis-muconate(2-) ⇌ dioxygen + tetrachlorocatechol  (intracellular)
   Genes: PputUW4_02734 or PputUW4_03259

8. 4-carboxymethylenebut-2-en-4-olide lactonohydrolase (MNXR60296_i), EC 3.1.1.45
   H2O + 2,5-dichloro-trans-dienelactone ⇌ H(+) + 2,5-dichloro-4-oxohex-2-enedioate(2-)  (intracellular)
   Genes: PputUW4_03121

9. R05511 (MNXR16163_i), EC 3.1.1.45
   H2O + cis-2-chloro-4-carboxylatomethylenebut-2-en-1,4-olide ⇌ H(+) + 2-chloromaleylacetate  (intracellular)
   Genes: PputUW4_03121

10. R05390 (MNXR16060_i), EC 5.5.1.1
   H(+) + 3-chloro-cis,cis-muconate(2-) ⇌ CO(2) + Cl(-) + protoanemonin  (intracellular)
   Genes: PputUW4_03261

11. Protoanemonin lactonohydrolase (MNXR41907_i), EC 3.1.1.45
   H2O + protoanemonin ⇌ H(+) + cis-Acetylacrylate  (intracellular)
   Genes: PputUW4_03121

12. 2,3,5-trichlorodienelactone lactonohydrolase (MNXR61046_i), EC 3.1.1.45
   H2O + 2,3,5-Trichlorodienelactone ⇌ H(+) + 2,3,5-trichloromaleylacetic acid  (intracellular)
   Genes: PputUW4_03121